A KEGG organism pathway
Organism: Phyllobacterium pellucidum (Prokaryotes > Bacteria > Alphaproteobacteria > Phyllobacterium)
Derived from the reference map by orthology, which does not show that the pathway is active here.
Only part of this genome's gene assignments is listed here.

[Reaction sequence 1]
Step 1: beta-D-Glucose 6-phosphate => D-Glucono-1,5-lactone 6-phosphate. beta-D-Glucose 6-phosphate + NADP+ <=> D-Glucono-1,5-lactone 6-phosphate + NADPH + H+ (R02736, EC 1.1.1.363, 1.1.1.49). Catalysed by glucose-6-phosphate 1-dehydrogenase: zwf (LLE51_006165). Alternatively: beta-D-Glucose 6-phosphate + NAD+ <=> D-Glucono-1,5-lactone 6-phosphate + NADH + H+ (R10907, EC 1.1.1.363). Catalysed by glucose-6-phosphate 1-dehydrogenase: zwf.
Step 2: D-Glucono-1,5-lactone 6-phosphate => 6-Phospho-D-gluconate. D-Glucono-1,5-lactone 6-phosphate + H2O <=> 6-Phospho-D-gluconate (R02035, EC 3.1.1.31). Catalysed by 6-phosphogluconolactonase: pgl (LLE51_006160).
Step 3: 6-Phospho-D-gluconate => D-Ribulose 5-phosphate. 6-Phospho-D-gluconate + NADP+ <=> D-Ribulose 5-phosphate + CO2 + NADPH + H+ (R01528, EC 1.1.1.44). Catalysed by 6-phosphogluconate dehydrogenase: gnd (LLE51_008250), gndA (LLE51_016385). Alternatively: 6-Phospho-D-gluconate + NAD+ <=> D-Ribulose 5-phosphate + CO2 + NADH + H+ (R10221, EC 1.1.1.343). Catalysed by 6-phosphogluconate dehydrogenase: gnd, gndA.

[Reaction sequence 2 (genes listed for only part of it)]
Step 1: 2-Oxoglutarate + Enzyme N6-(lipoyl)lysine => [Dihydrolipoyllysine-residue succinyltransferase] S-succinyldihydrolipoyllysine. Reaction R00621 then R03316 or R01700.
Step 2: [Dihydrolipoyllysine-residue succinyltransferase] S-succinyldihydrolipoyllysine => Succinyl-CoA + Enzyme N6-(dihydrolipoyl)lysine. Succinyl-CoA + Enzyme N6-(dihydrolipoyl)lysine <=> CoA + [Dihydrolipoyllysine-residue succinyltransferase] S-succinyldihydrolipoyllysine (R02570, EC 2.3.1.61). Catalysed by 2-oxoglutarate dehydrogenase E2 component (dihydrolipoamide succinyltransferase): odhB (LLE51_002245).
Step 3: Enzyme N6-(dihydrolipoyl)lysine => Enzyme N6-(lipoyl)lysine. Enzyme N6-(dihydrolipoyl)lysine + NAD+ <=> Enzyme N6-(lipoyl)lysine + NADH + H+ (R07618, EC 1.8.1.4). Catalysed by dihydrolipoyl dehydrogenase: lpdA (LLE51_002235), lpdA (LLE51_010115), lpdA (LLE51_010605).
Step 4: Succinyl-CoA <=> Succinate. ATP + Succinate + CoA <=> ADP + Orthophosphate + Succinyl-CoA (R00405, EC 6.2.1.5). Catalysed by succinyl-CoA synthetase alpha subunit: sucD (LLE51_002255); succinyl-CoA synthetase beta subunit: sucC (LLE51_002260).
Step 5: Succinate <=> Fumarate. Quinone + Succinate <=> Hydroquinone + Fumarate (R02164, EC 1.3.5.1). Catalysed by succinate dehydrogenase flavoprotein subunit: sdhA (LLE51_002150); succinate dehydrogenase iron-sulfur subunit: LLE51_002145; succinate dehydrogenase membrane anchor subunit: sdhD (LLE51_002155).
Step 6: Fumarate <=> (S)-Malate. (S)-Malate <=> Fumarate + H2O (R01082, EC 4.2.1.2). Catalysed by fumarate hydratase, class II: fumC (LLE51_006475).
Step 7: (S)-Malate <=> Oxaloacetate. (S)-Malate + NAD+ <=> Oxaloacetate + NADH + H+ (R00342, EC 1.1.1.37). Catalysed by malate dehydrogenase: mdh (LLE51_002265).

[Reaction sequence 3]
Step 1: Acetyl-CoA + Oxaloacetate <=> Citrate. Citrate + CoA <=> Acetyl-CoA + H2O + Oxaloacetate (R00351, EC 2.3.3.1). Catalysed by citrate synthase: gltA (LLE51_010485).
Step 2: Citrate => cis-Aconitate. Citrate <=> cis-Aconitate + H2O (R01325, EC 4.2.1.3). Catalysed by aconitate hydratase A / 2-methylisocitrate dehydratase: acnA (LLE51_002325).
Step 3: cis-Aconitate => Isocitrate. Isocitrate <=> cis-Aconitate + H2O (R01900, EC 4.2.1.3). Catalysed by aconitate hydratase A / 2-methylisocitrate dehydratase: acnA.
Step 4: Isocitrate => Glyoxylate. Isocitrate <=> Succinate + Glyoxylate (R00479, EC 4.1.3.1). Catalysed by isocitrate/methylisocitrate lyase: aceA (LLE51_006230).
Step 5: Acetyl-CoA + Glyoxylate <=> (S)-Malate. (S)-Malate + CoA <=> Acetyl-CoA + H2O + Glyoxylate (R00472, EC 2.3.3.9). Catalysed by malate synthase: LLE51_004960.
Step 6: (S)-Malate <=> Oxaloacetate. Reaction R00342 (mdh), as in step 7 of reaction sequence 2.

[Reaction sequence 4 (genes listed for only part of it)]
Step 1: Glycerone phosphate <=> D-Glyceraldehyde 3-phosphate. D-Glyceraldehyde 3-phosphate <=> Glycerone phosphate (R01015, EC 5.3.1.1). Catalysed by triosephosphate isomerase (TIM): tpiA (LLE51_010540).
Step 2: D-Glyceraldehyde 3-phosphate <=> 3-Phospho-D-glyceroyl phosphate. D-Glyceraldehyde 3-phosphate + Orthophosphate + NAD+ <=> 3-Phospho-D-glyceroyl phosphate + NADH + H+ (R01061, EC 1.2.1.12). Catalysed by glyceraldehyde 3-phosphate dehydrogenase (phosphorylating): gap (LLE51_001280).
Step 3: 3-Phospho-D-glyceroyl phosphate <=> 3-Phospho-D-glycerate. Reaction R01512.
Step 4: 3-Phospho-D-glycerate <=> 2-Phospho-D-glycerate. Reaction R01518.
Step 5: 2-Phospho-D-glycerate <=> Phosphoenolpyruvate. 2-Phospho-D-glycerate <=> Phosphoenolpyruvate + H2O (R00658, EC 4.2.1.11). Catalysed by enolase 1/2/3: eno (LLE51_010575).
Step 6: Phosphoenolpyruvate => Pyruvate. ATP + Pyruvate <=> ADP + Phosphoenolpyruvate (R00200, EC 2.7.1.40). Catalysed by pyruvate kinase: pyk (LLE51_001170).

[Reaction sequence 5 (genes listed for only part of it)]
Step 1: D-Fructose 6-phosphate + D-Glyceraldehyde 3-phosphate <=> D-Erythrose 4-phosphate + D-Xylulose 5-phosphate (R01067, EC 2.2.1.1). Catalysed by transketolase: tkt (LLE51_001285).
Step 2: D-Erythrose 4-phosphate + D-Fructose 6-phosphate <=> Sedoheptulose 7-phosphate + D-Glyceraldehyde 3-phosphate. Sedoheptulose 7-phosphate + D-Glyceraldehyde 3-phosphate <=> D-Erythrose 4-phosphate + D-Fructose 6-phosphate (R08575, EC 2.2.1.2). Catalysed by transaldolase: fsa (LLE51_001785).
Step 3: Sedoheptulose 7-phosphate + D-Glyceraldehyde 3-phosphate <=> D-Ribose 5-phosphate + D-Xylulose 5-phosphate (R01641, EC 2.2.1.1). Catalysed by transketolase: tkt.
Step 4: D-Xylulose 5-phosphate <=> D-Ribulose 5-phosphate. Reaction R01529.
Step 5: D-Ribulose 5-phosphate <=> D-Ribose 5-phosphate. D-Ribose 5-phosphate <=> D-Ribulose 5-phosphate (R01056, EC 5.3.1.6). Catalysed by ribose 5-phosphate isomerase A: rpiA (LLE51_013485).

[Reaction sequence 6]
Step 1: L-Serine => O-Acetyl-L-serine. L-Serine + Acetyl-CoA <=> O-Acetyl-L-serine + CoA (R00586, EC 2.3.1.30). Catalysed by serine O-acetyltransferase: cysE (LLE51_010000).
Step 2: O-Acetyl-L-serine + Hydrogen sulfide => L-Cysteine. O-Acetyl-L-serine + Hydrogen sulfide <=> L-Cysteine + Acetate (R00897, EC 2.5.1.47). Catalysed by cysteine synthase: cysK (LLE51_013285).

[Reaction sequence 7 (genes listed for only part of it)]
Step 1: CO2 + D-Ribulose 1,5-bisphosphate => 3-Phospho-D-glycerate. Reaction R00024.
Step 2: 3-Phospho-D-glycerate <=> 3-Phospho-D-glyceroyl phosphate. Reaction R01512.
Step 3: 3-Phospho-D-glyceroyl phosphate <=> D-Glyceraldehyde 3-phosphate. Reaction R01061 (gap), as in step 2 of reaction sequence 4.
Step 4: D-Glyceraldehyde 3-phosphate <=> Glycerone phosphate. Reaction R01015 (tpiA), as in step 1 of reaction sequence 4.
Step 5: D-Glyceraldehyde 3-phosphate + Glycerone phosphate <=> D-Fructose 1,6-bisphosphate. Reaction R01068.
Step 6: D-Fructose 1,6-bisphosphate => D-Fructose 6-phosphate. D-Fructose 1,6-bisphosphate + H2O <=> D-Fructose 6-phosphate + Orthophosphate (R00762, EC 3.1.3.11). Catalysed by fructose-1,6-bisphosphatase II / sedoheptulose-1,7-bisphosphatase: glpX (LLE51_012215).
Step 7: D-Fructose 6-phosphate + D-Glyceraldehyde 3-phosphate <=> D-Erythrose 4-phosphate + D-Xylulose 5-phosphate. Reaction R01067 (tkt), as in step 1 of reaction sequence 5.
Step 8: D-Erythrose 4-phosphate + Glycerone phosphate => Sedoheptulose 1,7-bisphosphate. Reaction R01829.
Step 9: From the product of step 7: D-Erythrose 4-phosphate + D-Fructose 6-phosphate <=> Sedoheptulose 7-phosphate + D-Glyceraldehyde 3-phosphate. Reaction R08575 (fsa), as in step 2 of reaction sequence 5.
Step 10: From the product of step 8: Sedoheptulose 1,7-bisphosphate => Sedoheptulose 7-phosphate. Sedoheptulose 1,7-bisphosphate + H2O <=> Sedoheptulose 7-phosphate + Orthophosphate (R01845, EC 3.1.3.11, 3.1.3.37). Catalysed by fructose-1,6-bisphosphatase II / sedoheptulose-1,7-bisphosphatase: glpX.
Step 11: Sedoheptulose 7-phosphate + D-Glyceraldehyde 3-phosphate <=> D-Ribose 5-phosphate + D-Xylulose 5-phosphate. Reaction R01641 (tkt), as in step 3 of reaction sequence 5.
Step 12: D-Ribose 5-phosphate <=> D-Ribulose 5-phosphate. Reaction R01056 (rpiA), as in step 5 of reaction sequence 5.
Step 13: From the product of step 11: D-Xylulose 5-phosphate <=> D-Ribulose 5-phosphate. Reaction R01529.
Step 14: D-Ribulose 5-phosphate => D-Ribulose 1,5-bisphosphate. Reaction R01523.

[Reaction sequence 8 (genes listed for only part of it)]
Step 1: 3-Phospho-D-glycerate => 3-Phosphonooxypyruvate. 3-Phospho-D-glycerate + NAD+ <=> 3-Phosphonooxypyruvate + NADH + H+ (R01513, EC 1.1.1.95). Catalysed by D-3-phosphoglycerate dehydrogenase / 2-oxoglutarate reductase: serA (LLE51_000720).
Step 2: 3-Phosphonooxypyruvate => O-Phospho-L-serine. Reaction R04173.
Step 3: O-Phospho-L-serine => L-Serine. O-Phospho-L-serine + H2O <=> L-Serine + Orthophosphate (R00582, EC 3.1.3.3). Catalysed by phosphoserine phosphatase: serB (LLE51_014310).

[Further reactions]
Acetyl-CoA => Malonyl-CoA. ATP + Acetyl-CoA + HCO3- <=> ADP + Orthophosphate + Malonyl-CoA (R00742, EC 6.4.1.2). Catalysed by acetyl-CoA carboxylase, biotin carboxylase subunit: accC (LLE51_012120); acetyl-CoA carboxylase carboxyl transferase subunit beta: accD (LLE51_002745); acetyl-CoA carboxylase biotin carboxyl carrier protein: accB (LLE51_012115).
Pyruvate => Phosphoenolpyruvate. ATP + Pyruvate + Orthophosphate <=> AMP + Phosphoenolpyruvate + Diphosphate (R00206, EC 2.7.9.1). Catalysed by pyruvate, orthophosphate dikinase: ppdK (LLE51_007425).
Pyruvate => Oxaloacetate. ATP + Pyruvate + HCO3- <=> ADP + Orthophosphate + Oxaloacetate (R00344, EC 6.4.1.1). Catalysed by pyruvate carboxylase: pyc (LLE51_001440).
alpha-D-Glucose 6-phosphate <=> D-Fructose 6-phosphate (R13199, EC 5.3.1.9). Catalysed by glucose-6-phosphate isomerase: pgi (LLE51_003940).
Glycine => Ammonia. Glycine + Tetrahydrofolate + NAD+ <=> 5,10-Methylenetetrahydrofolate + Ammonia + CO2 + NADH + H+ (R01221, EC 1.4.1.27). Catalysed by dihydrolipoyl dehydrogenase: lpdA.
Acetate => Acetyl-CoA. ATP + Acetate + CoA <=> AMP + Diphosphate + Acetyl-CoA (R00235, EC 6.2.1.1). Catalysed by acetyl-CoA synthetase: acs (LLE51_001810).
Formate + Tetrahydrofolate => 10-Formyltetrahydrofolate. Tetrahydrofolate + Formate + ATP <=> ADP + Orthophosphate + 10-Formyltetrahydrofolate (R00943, EC 6.3.4.3). Catalysed by formate--tetrahydrofolate ligase: LLE51_015805.
10-Formyltetrahydrofolate => 5,10-Methenyltetrahydrofolate. 5,10-Methenyltetrahydrofolate + H2O <=> 10-Formyltetrahydrofolate + H+ (R01655, EC 3.5.4.9). Catalysed by methylenetetrahydrofolate dehydrogenase (NADP+) / methenyltetrahydrofolate cyclohydrolase: folD (LLE51_006145).
5,10-Methenyltetrahydrofolate => 5,10-Methylenetetrahydrofolate. 5,10-Methylenetetrahydrofolate + NADP+ <=> 5,10-Methenyltetrahydrofolate + NADPH (R01220, EC 1.5.1.5). Catalysed by methylenetetrahydrofolate dehydrogenase (NADP+) / methenyltetrahydrofolate cyclohydrolase: folD.
3-Oxopropanoate => Acetyl-CoA. 3-Oxopropanoate + CoA + NAD+ <=> Acetyl-CoA + CO2 + NADH + H+ (R00705, EC 1.2.1.18, 1.2.1.27). Catalysed by malonate-semialdehyde dehydrogenase (acetylating) / methylmalonate-semialdehyde dehydrogenase: LLE51_001495.
3-Oxopropanoate => Acetyl-CoA. 3-Oxopropanoate + CoA + NADP+ <=> Acetyl-CoA + CO2 + NADPH + H+ (R00706, EC 1.2.1.18). Catalysed by malonate-semialdehyde dehydrogenase (acetylating) / methylmalonate-semialdehyde dehydrogenase: LLE51_001495.
6-Phospho-D-gluconate => 2-Dehydro-3-deoxy-6-phospho-D-gluconate. 6-Phospho-D-gluconate <=> 2-Dehydro-3-deoxy-6-phospho-D-gluconate + H2O (R02036, EC 4.2.1.12). Catalysed by phosphogluconate dehydratase: edd (LLE51_006155).
Oxaloacetate => Phosphoenolpyruvate. ATP + Oxaloacetate <=> ADP + Phosphoenolpyruvate + CO2 (R00341, EC 4.1.1.49). Catalysed by phosphoenolpyruvate carboxykinase (ATP): LLE51_002675.
Dihydrolipoylprotein => Lipoylprotein. Dihydrolipoylprotein + NAD+ <=> Lipoylprotein + NADH + H+ (R03815, EC 1.8.1.4). Catalysed by dihydrolipoyl dehydrogenase: lpdA.
Citrate <=> Isocitrate (R01324, EC 4.2.1.3). Catalysed by aconitate hydratase A / 2-methylisocitrate dehydratase: acnA.
(Z)-But-2-ene-1,2,3-tricarboxylate <=> (2S,3R)-3-Hydroxybutane-1,2,3-tricarboxylate. (2S,3R)-3-Hydroxybutane-1,2,3-tricarboxylate <=> (Z)-But-2-ene-1,2,3-tricarboxylate + H2O (R04425, EC 4.2.1.99). Catalysed by aconitate hydratase A / 2-methylisocitrate dehydratase: acnA.
Pyruvate => Acetyl-CoA. Pyruvate + CoA + NAD+ <=> Acetyl-CoA + CO2 + NADH + H+ (R00209, EC 1.2.1.104). Catalysed by pyruvate dehydrogenase E1 component subunit alpha: pdhA (LLE51_010585); dihydrolipoyl dehydrogenase: lpdA.
2-Oxoglutarate => Succinyl-CoA. 2-Oxoglutarate + CoA + NAD+ <=> Succinyl-CoA + CO2 + NADH + H+ (R08549, EC 1.2.1.105). Catalysed by dihydrolipoyl dehydrogenase: lpdA; 2-oxoglutarate dehydrogenase E2 component (dihydrolipoamide succinyltransferase): odhB.
alpha-D-Glucose 6-phosphate <=> beta-D-Fructose 6-phosphate (R02740, EC 5.3.1.9). Catalysed by glucose-6-phosphate isomerase: pgi.
L-Serine => Ammonia + Pyruvate. L-Serine <=> Pyruvate + Ammonia (R00220, EC 4.3.1.19). Catalysed by threonine dehydratase: ilvA (LLE51_012640).
Formate => CO2. Formate + NAD+ <=> H+ + CO2 + NADH (R00519, EC 1.17.1.9). Catalysed by formate dehydrogenase major subunit: fdhF (LLE51_006700).
D-Gluconic acid => 6-Phospho-D-gluconate. ATP + D-Gluconic acid <=> ADP + 6-Phospho-D-gluconate (R01737, EC 2.7.1.12). Catalysed by gluconokinase: LLE51_000005.
Formaldehyde => Formate. S-Formylglutathione + H2O <=> Formate + Glutathione (R00527, EC 3.1.2.12). Catalysed by S-formylglutathione hydrolase: fghA (LLE51_004340).

The pathway described above: Carbon metabolism - Phyllobacterium pellucidum
KEGG pathway pped01200
Class: Pathway map

[Modules complete in this genome]
Cysteine biosynthesis, serine => cysteine (M00021)
Citrate cycle, first carbon oxidation, oxaloacetate => 2-oxoglutarate (M00010)
Citrate cycle, second carbon oxidation, 2-oxoglutarate => oxaloacetate (M00011)
Glyoxylate cycle (M00012)
Glycolysis, core module involving three-carbon compounds (M00002)
Pentose phosphate pathway, oxidative phase, glucose-6P => ribulose-5P (M00006)
Glycolysis (Embden-Meyerhof pathway), glucose => pyruvate (M00001)
Pentose phosphate pathway, non-oxidative phase, fructose-6P => ribose-5P (M00007)
Entner-Doudoroff pathway, glucose-6P => glyceraldehyde-3P + pyruvate (M00008)
CAM (Crassulacean acid metabolism), light (M00169)
